One subsystem of 2702.179 (emmamglass/bacterialvaginosis_interactions), a genome-scale metabolic model of Gardnerella vaginalis: 4 reactions and 6 genes.
The model file names no subsystems; reactions are grouped by the subsystem or pathway that their identifiers have in BiGG, VMH, KEGG or MetaCyc, so a group may be only a fragment of its pathway.
Identifiers like clj:CLJU_c08770 are KEGG genes, often of other species, which seem to stand in for this genome's matching genes.

reaction | equation | compartment | EC | gene rule | PMID
Phosphatidylglycerol:Membrane-Derived-Oligosaccharide-D-Glucose Glycerophosphotransferase | Diglucosyl-diacylglycerol + Phosphatidylglycerol <-> Glycerophosphoglycoglycerolipid + 1,2-Diacyl-sn-glycerol | cytosol | 2.7.8.20 | clj:CLJU_c08770 | -
UDPglucose:1,2-diacylglycerol 3-D-glucosyltransferase | UDP-glucose + 1,2-Diacyl-sn-glycerol <-> Glcbeta1->3acyl2Gro + UDP | cytosol | 2.4.1.157, 2.4.1.336 | gva:HMPREF0424_1138 | -
ATP:1,2-diacylglycerol 3-phosphotransferase | ATP + 1,2-Diacyl-sn-glycerol <-> ADP + H+ + 1,2-diacyl-sn-glycerol 3-phosphate | cytosol | 2.7.1.107 | apr:Apre_0330 or bado:BBMN23_0398 | -
Sn-Glycerol-3-Phosphate Phosphohydrolase | Glycerol-3-phosphate + H2O -> Glycerol + Phosphate | cytosol | 3.1.3.21 | gom:D7316_01316 or gva:HMPREF0424_0678 | -

Genes: clj:CLJU_c08770, gom:D7316_01316, gva:HMPREF0424_0678, gva:HMPREF0424_1138, apr:Apre_0330, bado:BBMN23_0398

Subsystem: Glycerolipid metabolism